Gut microbiome atlas model msp_0198: Polyketide sugar unit biosynthesis
Organism: Coprobacter secundus == Gabonia massiliensis (metagenomic species pangenome msp_0198)
4 reactions.
The model file names no subsystems; reactions are grouped by the subsystem or pathway that their identifiers have in BiGG, VMH, KEGG or MetaCyc, so a group may be only a fragment of its pathway.

reaction | equation | compartment | EC | gene rule | PMID
dTDP-4-amino-4,6-dideoxy-D-glucose:2-oxoglutarate aminotransferase | 2-Oxoglutarate + dTDP-4-amino-4,6-dideoxy-D-glucose → L-Glutamate + dTDP-4-oxo-6-deoxy-D-glucose | cytosol | 2.6.1.33 | - | -
rxn04285 | 2-Oxoglutarate + dTDP-3-amino-3,6-dideoxy-D-glucose → L-Glutamate + dTDP-3-oxo-6-deoxy-D-glucose | cytosol | 2.6.1.89 | - | -
rxn04288 | 2-Oxoglutarate + dTDP-3-amino-3,4,6-trideoxy-D-glucose → L-Glutamate + dTDP-3-oxo-4,6-dideoxy-D-glucose | cytosol | 2.6.1.- | - | -
dTDP-4-oxo-2,6-dideoxy-D-glucose:NADP+ 3-oxidoreductase | NADPH + H+ + dTDP-3,4-dioxo-2,6-dideoxy-D-glucose ⇌ NADP + dTDP-4-oxo-2,6-dideoxy-D-glucose | cytosol | 1.1.1.- | - | -